One subsystem of SGB_006 (petemeng/metagenomics-best-practices), a genome-scale metabolic model of an organism or community that the file does not name: 55 reactions and 6 genes.

reaction | equation | compartment | EC | gene rule | PMID
Succinyl-CoA:acetyl-CoA C-acyltransferase | CoA + 3-Oxoadipyl-CoA -> Acetyl-CoA + Succinyl-CoA | cytosol | 2.3.1.16, 2.3.1.9 | SGB_006__k141_11531_14 or SGB_006__k141_28421_6 or SGB_006__k141_57097_2 | -
Acetyl-CoA:acetyl-CoA C-acetyltransferase | 2 Acetyl-CoA <-> CoA + Acetoacetyl-CoA | cytosol | 2.3.1.16, 2.3.1.9 | SGB_006__k141_11531_14 or SGB_006__k141_28421_6 or SGB_006__k141_57097_2 | -
(S)-3-Hydroxybutanoyl-CoA:NAD+ oxidoreductase | NAD + (S)-3-Hydroxybutyryl-CoA <-> H+ + NADH + Acetoacetyl-CoA | cytosol | 1.1.1.35 | SGB_006__k141_11531_13 or SGB_006__k141_6409_2 | -
acetyl-CoA:propanoyl-CoA 2-C-acetyltransferase | Acetyl-CoA + Propionyl-CoA <-> CoA + 2-Methylacetoacetyl-CoA | cytosol | 2.3.1.16, 2.3.1.9 | SGB_006__k141_11531_14 or SGB_006__k141_28421_6 or SGB_006__k141_57097_2 | -
butanoyl-CoA:acetyl-CoA C-butanoyltransferase | Acetyl-CoA + Butyryl-CoA <-> CoA + 3-Oxohexanoyl-CoA | cytosol | 2.3.1.16, 2.3.1.9 | SGB_006__k141_11531_14 or SGB_006__k141_28421_6 or SGB_006__k141_57097_2 | -
(S)-Hydroxyhexanoyl-CoA:NAD+ oxidoreductase | NAD + (S)-Hydroxyhexanoyl-CoA <-> H+ + NADH + 3-Oxohexanoyl-CoA | cytosol | 1.1.1.35 | SGB_006__k141_11531_13 or SGB_006__k141_6409_2 | -
Octanoyl-CoA:acetyl-CoA C-acyltransferase | Acetyl-CoA + Octanoyl-CoA <-> CoA + 3-Oxodecanoyl-CoA | cytosol | 2.3.1.16, 2.3.1.9 | SGB_006__k141_11531_14 or SGB_006__k141_28421_6 or SGB_006__k141_57097_2 | -
(S)-Hydroxydecanoyl-CoA:NAD+ oxidoreductase | NAD + (S)-Hydroxydecanoyl-CoA <-> H+ + NADH + 3-Oxodecanoyl-CoA | cytosol | 1.1.1.35 | SGB_006__k141_11531_13 or SGB_006__k141_6409_2 | -
myristoyl-CoA:acetylCoA C-myristoyltransferase | Acetyl-CoA + Myristoyl-CoA <-> CoA + 3-Oxopalmitoyl-CoA | cytosol | 2.3.1.16, 2.3.1.9 | SGB_006__k141_11531_14 or SGB_006__k141_28421_6 or SGB_006__k141_57097_2 | -
(S)-3-Hydroxyhexadecanoyl-CoA:NAD+ oxidoreductase | NAD + (S)-3-Hydroxyhexadecanoyl-CoA <-> H+ + NADH + 3-Oxopalmitoyl-CoA | cytosol | 1.1.1.35 | SGB_006__k141_11531_13 or SGB_006__k141_6409_2 | -
Decanoyl-CoA:acetyl-CoA C-acyltransferase | Acetyl-CoA + Decanoyl-CoA <-> CoA + 3-Oxododecanoyl-CoA | cytosol | 2.3.1.16, 2.3.1.9 | SGB_006__k141_11531_14 or SGB_006__k141_28421_6 or SGB_006__k141_57097_2 | -
(S)-3-Hydroxydodecanoyl-CoA:NAD+ oxidoreductase | NAD + (S)-3-Hydroxydodecanoyl-CoA <-> H+ + NADH + 3-Oxododecanoyl-CoA | cytosol | 1.1.1.35 | SGB_006__k141_11531_13 or SGB_006__k141_6409_2 | -
Hexanoyl-CoA:acetyl-CoA C-acyltransferase | Acetyl-CoA + Hexanoyl-CoA <-> CoA + 3-Oxooctanoyl-CoA | cytosol | 2.3.1.16, 2.3.1.9 | SGB_006__k141_11531_14 or SGB_006__k141_28421_6 or SGB_006__k141_57097_2 | -
(S)-Hydroxyoctanoyl-CoA:NAD+ oxidoreductase | NAD + (S)-Hydroxyoctanoyl-CoA <-> H+ + NADH + 3-Oxooctanoyl-CoA | cytosol | 1.1.1.35 | SGB_006__k141_11531_13 or SGB_006__k141_6409_2 | -
rxn03796 | CoA + Benzoyl acetyl-CoA <-> H+ + Acetyl-CoA + Benzoyl-CoA | cytosol | 2.3.1.16, 2.3.1.9 | SGB_006__k141_11531_14 or SGB_006__k141_28421_6 or SGB_006__k141_57097_2 | -
Acyl-CoA:acetyl-CoA C-acyltransferase | Acetyl-CoA + Acyl-CoA <-> CoA + 3-Oxoacyl-CoA | cytosol | 2.3.1.16, 2.3.1.9 | SGB_006__k141_11531_14 or SGB_006__k141_28421_6 or SGB_006__k141_57097_2 | -
(3S)-3-Hydroxyacyl-CoA:NAD+ oxidoreductase | NAD + (S)-3-Hydroxyacyl-CoA <-> H+ + NADH + 3-Oxoacyl-CoA | cytosol | 1.1.1.35 | SGB_006__k141_11531_13 or SGB_006__k141_6409_2 | -
Lauroyl-CoA:acetyl-CoA C-acyltransferase | Acetyl-CoA + Lauroyl-CoA <-> CoA + 3-Oxotetradecanoyl-CoA | cytosol | 2.3.1.16, 2.3.1.9 | SGB_006__k141_11531_14 or SGB_006__k141_28421_6 or SGB_006__k141_57097_2 | -
(S)-3-Hydroxytetradecanoyl-CoA:NAD+ oxidoreductase | H+ + NADH + 3-Oxotetradecanoyl-CoA -> NAD + (S)-3-Hydroxytetradecanoyl-CoA | cytosol | 1.1.1.35 | SGB_006__k141_11531_13 or SGB_006__k141_6409_2 | -
(S)-3-Hydroxytetradecanoyl-CoA hydro-lyase | (S)-3-Hydroxytetradecanoyl-CoA <-> H2O + (2E)-Tetradecenoyl-CoA | cytosol | 4.2.1.17 | SGB_006__k141_11531_13 or SGB_006__k141_6409_2 | -
rxn07681 | Acetyl-CoA + OPC6-CoA <-> CoA + 3-Oxo-OPC8-CoA | cytosol | 2.3.1.16, 2.3.1.9 | SGB_006__k141_11531_14 or SGB_006__k141_28421_6 or SGB_006__k141_57097_2 | -
rxn07680 | NAD + 3-Hydroxy-OPC8-CoA <-> H+ + NADH + 3-Oxo-OPC8-CoA | cytosol | 1.1.1.35 | SGB_006__k141_11531_13 or SGB_006__k141_6409_2 | -
rxn07685 | Acetyl-CoA + OPC4-CoA <-> CoA + 3-Oxo-OPC6-CoA | cytosol | 2.3.1.16, 2.3.1.9 | SGB_006__k141_11531_14 or SGB_006__k141_28421_6 or SGB_006__k141_57097_2 | -
rxn07684 | NAD + 3-Hydroxy-OPC6-CoA <-> H+ + NADH + 3-Oxo-OPC6-CoA | cytosol | 1.1.1.35 | SGB_006__k141_11531_13 or SGB_006__k141_6409_2 | -
rxn07689 | Acetyl-CoA + (+)-7-Isojasmonic acid CoA <-> CoA + 3-Oxo-OPC4-CoA | cytosol | 2.3.1.16, 2.3.1.9 | SGB_006__k141_11531_14 or SGB_006__k141_28421_6 or SGB_006__k141_57097_2 | -
rxn07688 | NAD + 3-Hydroxy-OPC4-CoA <-> H+ + NADH + 3-Oxo-OPC4-CoA | cytosol | 1.1.1.35 | SGB_006__k141_11531_13 or SGB_006__k141_6409_2 | -
rxn07727 | Acetyl-CoA + (4Z,7Z,10Z,13Z,16Z,19Z)-Docosahexaenoyl-CoA <-> CoA + (6Z,9Z,12Z,15Z,18Z,21Z)-3-Oxotetracosahexa-6,9,12,15,18,21-enoyl-CoA | cytosol | 2.3.1.16, 2.3.1.9 | SGB_006__k141_11531_14 or SGB_006__k141_28421_6 or SGB_006__k141_57097_2 | -
rxn07743 | Acetyl-CoA + (4Z,7Z,10Z,13Z,16Z)-Docosapentaenoyl-CoA <-> CoA + (6Z,9Z,12Z,15Z,18Z)-3-Oxotetracosapenta-6,9,12,15,18-enoyl-CoA | cytosol | 2.3.1.16, 2.3.1.9 | SGB_006__k141_11531_14 or SGB_006__k141_28421_6 or SGB_006__k141_57097_2 | -
7-methyl-3-oxo-6-octenoyl-CoA:acetyl-CoA C-acyltransferase | CoA + 7-Methyl-3-oxo-6-octenoyl-CoA <-> Acetyl-CoA + 5-Methylhex-4-enoyl-CoA | cytosol | 2.3.1.16, 2.3.1.9 | SGB_006__k141_11531_14 or SGB_006__k141_28421_6 or SGB_006__k141_57097_2 | -
3-methylcrotonyl-CoA:acetyl-CoA C-acyltransferase | CoA + 5-Methyl-3-oxo-4-hexenoyl-CoA <-> H+ + Acetyl-CoA + Dimethylacryloyl-CoA | cytosol | 2.3.1.16, 2.3.1.9 | SGB_006__k141_11531_14 or SGB_006__k141_28421_6 or SGB_006__k141_57097_2 | -
(S)-3-Hydroxybutanoyl-CoA hydro-lyase | (S)-3-Hydroxybutyryl-CoA <-> H2O + Crotonyl-CoA | cytosol | 4.2.1.55 | - | -
Butanoyl-CoA:(acceptor) 2,3-oxidoreductase | H+ + NADH + Crotonyl-CoA -> NAD + Butyryl-CoA | cytosol | 1.3.1.44 | SGB_006__k141_20926_2 | -
(3R)-3-Hydroxybutanoyl-CoA hydro-lyase | (R)-3-Hydroxybutanoyl-CoA <-> H2O + Crotonyl-CoA | cytosol | 4.2.1.55 | - | -
rxn03874 | H2O + H+ + Crotonyl-CoA <-> 3-Hydroxybutanoyl-CoA | cytosol | 4.2.1.55 | - | -
(S)-3-Hydroxydodecanoyl-CoA hydro-lyase | (S)-3-Hydroxydodecanoyl-CoA <-> H2O + (2E)-Dodecenoyl-CoA | cytosol | 4.2.1.17 | SGB_006__k141_11531_13 or SGB_006__k141_6409_2 | -
(S)-3-Hydroxyhexadecanoyl-CoA hydro-lyase | (S)-3-Hydroxyhexadecanoyl-CoA <-> H2O + (2E)-Hexadecenoyl-CoA | cytosol | 4.2.1.17 | SGB_006__k141_11531_13 or SGB_006__k141_6409_2 | -
(S)-Hydroxydecanoyl-CoA hydro-lyase | (S)-Hydroxydecanoyl-CoA <-> H2O + (2E)-Decenoyl-CoA | cytosol | 4.2.1.17 | SGB_006__k141_11531_13 or SGB_006__k141_6409_2 | -
(S)-Hydroxyoctanoyl-CoA hydro-lyase | (S)-Hydroxyoctanoyl-CoA <-> H2O + (2E)-Octenoyl-CoA | cytosol | 4.2.1.17 | SGB_006__k141_11531_13 or SGB_006__k141_6409_2 | -
(S)-Hydroxyhexanoyl-CoA hydro-lyase | (S)-Hydroxyhexanoyl-CoA <-> H2O + (2E)-Hexenoyl-CoA | cytosol | 4.2.1.17 | SGB_006__k141_11531_13 or SGB_006__k141_6409_2 | -
trans-2-hexenoyl-CoA  reductase (NAD+) | H+ + NADH + (2E)-Hexenoyl-CoA -> NAD + Hexanoyl-CoA | cytosol | 1.3.1.44 | SGB_006__k141_20926_2 | -
3alpha,7alpha,24-trihydroxy-5beta-cholestanoyl-CoA:NAD+ oxidoreductase | NAD + 3alpha,7alpha,24-Trihydroxy-5beta-cholestanoyl-CoA <-> H+ + NADH + 3alpha,7alpha-Dihydroxy-5beta-24-oxocholestanoyl-CoA | cytosol | 1.1.1.35 | SGB_006__k141_11531_13 or SGB_006__k141_6409_2 | -
acetyl-CoA C-acyltransferase, putative / 3-ketoacyl-CoA thiolase, putative | CoA + 3alpha,7alpha-Dihydroxy-5beta-24-oxocholestanoyl-CoA -> Propionyl-CoA + Chenodeoxyglycocholoyl-CoA | cytosol | 2.3.1.16, 2.3.1.9 | SGB_006__k141_11531_14 or SGB_006__k141_28421_6 or SGB_006__k141_57097_2 | -
3alpha,7alpha,12alpha,24-tetrahydroxy-5beta-cholestanoyl-CoA:NAD+ oxidoreductase | NAD + 3alpha,7alpha,12alpha,24-Tetrahydroxy-5beta-cholestanoyl-CoA <-> H+ + NADH + 3alpha,7alpha,12alpha-Trihydroxy-5beta-24-oxocholestanoyl-CoA | cytosol | 1.1.1.35 | SGB_006__k141_11531_13 or SGB_006__k141_6409_2 | -
3alpha,7alpha,12alpha,24-tetrahydroxy-5beta-cholestanoyl-CoA:NAD+ oxidoreductase | NAD + (24R,25R)-3alpha,7alpha,12alpha,24-Tetrahydroxy-5beta-cholestan-26- oyl-CoA <-> H+ + NADH + 3alpha,7alpha,12alpha-Trihydroxy-5beta-24-oxocholestanoyl-CoA | cytosol | 1.1.1.35 | SGB_006__k141_11531_13 or SGB_006__k141_6409_2 | -
(3S)-3-Hydroxyacyl-CoA:NAD+ oxidoreductase | NAD + (Hydroxymethylphenyl)succinyl-CoA <-> H+ + NADH + Benzoylsuccinyl-CoA | cytosol | 1.1.1.35 | SGB_006__k141_11531_13 or SGB_006__k141_6409_2 | -
(S)-3-hydroxyacyl-CoA:NAD+ oxidoreductase | H+ + NADH + 3-Oxoadipyl-CoA -> NAD + (3S)-3-Hydroxyadipyl-CoA | cytosol | 1.1.1.35 | SGB_006__k141_11531_13 or SGB_006__k141_6409_2 | -
(3S)-3-Hydroxyacyl-CoA hydro-lyase | (S)-3-Hydroxyacyl-CoA <-> H2O + trans-2-Enoyl-CoA | cytosol | 4.2.1.17 | SGB_006__k141_11531_13 or SGB_006__k141_6409_2 | -
rxn07679 | 3-Hydroxy-OPC8-CoA <-> H2O + trans-2-Enoyl-OPC8-CoA | cytosol | 4.2.1.17 | SGB_006__k141_11531_13 or SGB_006__k141_6409_2 | -
rxn07683 | 3-Hydroxy-OPC6-CoA <-> H2O + trans-2-Enoyl-OPC6-CoA | cytosol | 4.2.1.17 | SGB_006__k141_11531_13 or SGB_006__k141_6409_2 | -
rxn07687 | 3-Hydroxy-OPC4-CoA <-> H2O + trans-2-Enoyl-OPC4-CoA | cytosol | 4.2.1.17 | SGB_006__k141_11531_13 or SGB_006__k141_6409_2 | -
3-hydroxy-5-methylhex-4-enoyl-CoA:NAD+ oxidoreductase | NAD + 3-Hydroxy-5-methylhex-4-enoyl-CoA <-> H+ + NADH + 5-Methyl-3-oxo-4-hexenoyl-CoA | cytosol | 1.1.1.35 | SGB_006__k141_11531_13 or SGB_006__k141_6409_2 | -
3-hydroxyacyl-CoA dehydrogenase (3-oxooctadecanoyl-CoA) | NAD + (S)-3-Hydroxyoctadecanoyl-CoA -> H+ + NADH + 3-Oxostearoyl-CoA | cytosol | 1.1.1.35 | SGB_006__k141_11531_13 or SGB_006__k141_6409_2 | -
3-ketoacyl-CoA thiolase | CoA + 3-Oxostearoyl-CoA -> H+ + Acetyl-CoA + Palmitoyl-CoA | cytosol | 2.3.1.16, 2.3.1.9 | SGB_006__k141_11531_14 or SGB_006__k141_28421_6 or SGB_006__k141_57097_2 | -
3-Hydroxy-2-methylpropanoate:NAD+ oxidoreductase | NAD + (2R)-3-hydroxy-2-methylpropanoate <-> H+ + NADH + (2S)-2-methyl-3-oxopropanoate | cytosol | 1.1.1.35 | SGB_006__k141_11531_13 or SGB_006__k141_6409_2 | -
trans-2-enoyl-CoA reductase (NAD+) | H+ + NADH + 4-methylpent-2-enoyl-CoA -> NAD + 4-methylpentanoyl-CoA | cytosol | 1.3.1.44 | SGB_006__k141_20926_2 | -

Subsystem: pyruvate fermentation to hexanol (engineered)